# Cardiolipin Biosynthesis CL(20:4(5Z,8Z,11Z,14Z)/20:3(11Z,14Z,17Z)/20:4(5Z,8Z,11Z,14Z)/22:5(7Z,10Z,13Z,16Z,19Z)) (SMP0248895)

Organism: Homo sapiens
Category: Metabolite Pathway / Metabolic

## Description
Cardiolipin (CL) is an important component of the inner mitochondrial membrane where it constitutes about 20% of the total lipid composition. It is essential for the optimal function of numerous enzymes that are involved in mitochondrial energy metabolism (Wikipedia). Cardiolipin biosynthesis occurs mainly in the mitochondria, but there also exists an alternative synthesis route for CDP-diacylglycerol that takes place in the endoplasmic reticulum. This second route may supplement this pathway. All membrane-localized enzymes are coloured dark green in the image. First, dihydroxyacetone phosphate (or glycerone phosphate) from glycolysis is used by the cytosolic enzyme glycerol-3-phosphate dehydrogenase [NAD(+)] to synthesize sn-glycerol 3-phosphate. Second, the mitochondrial outer membrane enzyme glycerol-3-phosphate acyltransferase esterifies an acyl-group to the sn-1 position of sn-glycerol 3-phosphate to form 1-acyl-sn-glycerol 3-phosphate (lysophosphatidic acid or LPA). Third, the enzyme 1-acyl-sn-glycerol-3-phosphate acyltransferase converts LPA into phosphatidic acid (PA or 1,2-diacyl-sn-glycerol 3-phosphate) by esterifying an acyl-group to the sn-2 position of the glycerol backbone. PA is then transferred to the inner mitochondrial membrane to continue cardiolipin synthesis. Fourth, magnesium-dependent phosphatidate cytidylyltransferase catalyzes the conversion of PA into CDP-diacylglycerol. Fifth, CDP-diacylglycerol--glycerol-3-phosphate 3-phosphatidyltransferase synthesizes phosphatidylglycerophosphate (PGP). Sixth, phosphatidylglycerophosphatase and protein-tyrosine phosphatase dephosphorylates PGP to form phosphatidylglycerol (PG). Last, cardiolipin synthase catalyzes the synthesis of cardiolipin by transferring a phosphatidyl group from a second CDP-diacylglycerol to PG. It requires a divalent metal cation cofactor.

## Reactions among these elements
1. Dihydroxyacetone phosphate + NADH => Glycerol 3-phosphate + NAD; catalysed by Glycerol-3-phosphate dehydrogenase [NAD(+)], cytoplasmic (GPD1)
2. Arachidonyl-CoA + Glycerol 3-phosphate => Coenzyme A + LysoPA(20:4(5Z,8Z,11Z,14Z)/0:0); catalysed by Glycerol-3-phosphate acyltransferase (GPAM)

## Proteins
Glycerol-3-phosphate dehydrogenase [NAD(+)], cytoplasmic (GPD1, P21695); 1-Acyl-sn-glycerol-3-phosphate acyltransferase epsilon (AGPAT5, Q9NUQ2); Phosphatidate cytidylyltransferase 2 (CDS2, O95674); CDP-diacylglycerol--glycerol-3-phosphate 3-phosphatidyltransferase, mitochondrial (PGS1, Q32NB8); Phosphatidylglycerophosphatase and protein-tyrosine phosphatase 1 (PTPMT1, Q8WUK0); Cardiolipin synthase (CRLS1, Q9UJA2); Glycerol-3-phosphate acyltransferase

## Genes in the diagram
GPAM

## Metabolites
Arachidonyl-CoA; CDP-DG(20:4(5Z,8Z,11Z,14Z)/22:5(7Z,10Z,13Z,16Z,19Z)); Coenzyme A; Cytidine monophosphate; Cytidine triphosphate; Dihydroxyacetone phosphate; Eicosatrienoyl-CoA; Glycerol 3-phosphate; Hydrogen Ion; LysoPA(20:4(5Z,8Z,11Z,14Z)/0:0); NAD; NADH; PG(16:0/16:0); Phosphate; Pyrophosphate; Water

## References
PMID 16678169, PMID 21173190, PMID 22409430, PMID 18238778, PMID 24549054, PMID 7772607, PMID 14702039, PMID 17974005